Galactose metabolism in [Firmicutes] bacterium CAG:313 (metagenomic species pangenome msp_0821)
Subsystem of Gut microbiome atlas model msp_0821, a genome-scale metabolic model of [Firmicutes] bacterium CAG:313 (metagenomic species pangenome msp_0821). It holds 18 reactions.
The model file names no subsystems; reactions are grouped by the subsystem or pathway that their identifiers have in BiGG, VMH, KEGG or MetaCyc, so a group may be only a fragment of its pathway.

1. UDPglucose 4-epimerase (rxn00214), EC 5.1.3.2
   UDP-glucose <=> UDP-galactose  (cytosol)

2. UDP-D-galactopyranose furanomutase (rxn00358), EC 5.4.99.9
   UDP-galactose <=> UDP-D-galacto-1,4-furanose  (cytosol)

3. Galactosylglycerol galactohydrolase (rxn00819), EC 3.2.1.22
   H2O + Galactosylglycerol => Glycerol + Galactose  (cytosol)

4. 1-alpha-D-Galactosyl-myo-inositol galactohydrolase (rxn00890), EC 3.2.1.22
   H2O + Galactinol => Galactose + L-Inositol  (cytosol)

5. Epimelibiose galactohydrolase (rxn00977), EC 3.2.1.22
   H2O + Epimelibiose => Galactose + D-Mannose  (cytosol)

6. Melibiitol galactohydrolase (rxn02093), EC 3.2.1.22
   H2O + Melibiitol => Galactose + Sorbitol  (cytosol)

7. ATP:D-tagatose-6-phosphate 1-phosphotransferase (rxn02314), EC 2.7.1.11, 2.7.1.144, 2.7.1.145, 2.7.1.56
   ATP + D-Tagatose 6-phosphate => ADP + D-Tagatose 1,6-biphosphate  (cytosol)

8. ITP:D-Tagatose 6-phosphate 1-phosphotransferase (rxn02317), EC 2.7.1.11
   ITP + D-Tagatose 6-phosphate <=> IDP + D-Tagatose 1,6-biphosphate  (cytosol)

9. CTP:D-Tagatose 6-phosphate 1-phosphotransferase (rxn02315), EC 2.7.1.11
   CTP + D-Tagatose 6-phosphate => CDP + D-Tagatose 1,6-biphosphate  (cytosol)

10. UTP:D-Tagatose 6-phosphate 1-phosphotransferase (rxn02316), EC 2.7.1.11
   UTP + D-Tagatose 6-phosphate => UDP + D-Tagatose 1,6-biphosphate  (cytosol)

11. a-galactosidase (stachyose) (rxn02596), EC 3.2.1.22
   H2O + Stachyose => Galactose + Melitose  (cytosol)

12. Raffinose galactohydrolase (rxn00818), EC 3.2.1.22
   H2O + Melitose => Sucrose + Galactose  (cytosol)

13. alpha-D-Glucoside glucohydrolase (rxn00575), EC 3.2.1.20, 3.2.1.26, 3.2.1.48
   H2O + Sucrose => D-Glucose + D-Fructose  (cytosol)

14. Raffinose fructohydrolase (rxn01737), EC 3.2.1.26
   H2O + Melitose => D-Fructose + Melibiose  (cytosol)

15. alpha-D-Glucoside glucohydrolase (rxn00817), EC 3.2.1.20, 3.2.1.22
   H2O + Melibiose => D-Glucose + Galactose  (cytosol)

16. Stachyose fructohydrolase (rxn02597), EC 3.2.1.26
   H2O + Stachyose => D-Fructose + Manninotriose  (cytosol)

17. rxn03838, EC 3.2.1.22
   H2O + Manninotriose => Galactose + Melibiose  (cytosol)

18. Protein-N(pai)-phosphohistidine:sugar N(pai)-phosphotransferase (rxn06934), EC 2.7.1.69
   H+ + Dulcose + Protein N-pros-phosphohistidine => Galactitol 1-phosphate + Protein histidine  (cytosol)